Pathway: Terpenoid backbone biosynthesis - Mycoplasmoides gallisepticum NC08_2008.031-4-3P
KEGG pathway mgan00900
Organism: Mycoplasmoides gallisepticum NC08_2008.031-4-3P (Prokaryotes > Bacteria > Mycoplasmatota > Mycoplasmoides)
The steps and any description are KEGG's general ones. This genome's genes are matched to them by orthology.
Class: Metabolism > Metabolism of terpenoids and polyketides

Terpenoids, also known as isoprenoids, are a large class of natural products consisting of isoprene (C5) units. There are two biosynthetic pathways, the mevalonate pathway and the non-mevalonate pathway or the MEP/DOXP pathway, for the terpenoid building blocks: isopentenyl diphosphate (IPP) and dimethylallyl diphosphate (DMAPP). The action of prenyltransferases then generates higher-order building blocks: geranyl diphosphate (GPP), farsenyl diphosphate (FPP), and geranylgeranyl diphosphate (GGPP), which are the precursors of monoterpenoids (C10), sesquiterpenoids (C15), and diterpenoids (C20), respectively. Condensation of these building blocks gives rise to the precursors of sterols (C30) and carotenoids (C40). The MEP/DOXP pathway is absent in higher animals and fungi, but in green plants the MEP/DOXP and mevalonate pathways co-exist in separate cellular compartments. The MEP/DOXP pathway, operating in the plastids, is responsible for the formation of essential oil monoterpenes and linalyl acetate, some sesquiterpenes, diterpenes, and carotenoids and phytol. The mevalonate pathway, operating in the cytosol, gives rise to triterpenes, sterols, and most sesquiterpenes.

C5 isoprenoid biosynthesis, non-mevalonate pathway (module M00096, partly present):
Step 1: D-Glyceraldehyde 3-phosphate + Pyruvate <=> 1-Deoxy-D-xylulose 5-phosphate. Pyruvate + D-Glyceraldehyde 3-phosphate <=> 1-Deoxy-D-xylulose 5-phosphate + CO2 (R05636, EC 2.2.1.7). Catalysed by 1-deoxy-D-xylulose-5-phosphate synthase: HFMG08NCA_2643.
Step 2: 1-Deoxy-D-xylulose 5-phosphate => 2-C-Methyl-D-erythritol 4-phosphate. 2-C-Methyl-D-erythritol 4-phosphate + NADP+ <=> 1-Deoxy-D-xylulose 5-phosphate + NADPH + H+ (R05688, EC 1.1.1.267). Catalysed by 1-deoxy-D-xylulose-5-phosphate reductoisomerase: dxr (HFMG08NCA_0660).
Step 3: 2-C-Methyl-D-erythritol 4-phosphate => 4-(Cytidine 5'-diphospho)-2-C-methyl-D-erythritol. Reaction R05633. No gene is listed for this step.
Step 4: 4-(Cytidine 5'-diphospho)-2-C-methyl-D-erythritol => 2-Phospho-4-(cytidine 5'-diphospho)-2-C-methyl-D-erythritol. 4-(Cytidine 5'-diphospho)-2-C-methyl-D-erythritol + ATP <=> 2-Phospho-4-(cytidine 5'-diphospho)-2-C-methyl-D-erythritol + ADP (R05634, EC 2.7.1.148). Catalysed by 4-diphosphocytidyl-2-C-methyl-D-erythritol kinase: ispE (HFMG08NCA_0063).
Step 5: 2-Phospho-4-(cytidine 5'-diphospho)-2-C-methyl-D-erythritol => 2-C-Methyl-D-erythritol 2,4-cyclodiphosphate. 2-Phospho-4-(cytidine 5'-diphospho)-2-C-methyl-D-erythritol <=> 2-C-Methyl-D-erythritol 2,4-cyclodiphosphate + CMP (R05637, EC 4.6.1.12). Catalysed by 2-C-methyl-D-erythritol 2,4-cyclodiphosphate synthase: ispF (HFMG08NCA_0169).
Step 6: 2-C-Methyl-D-erythritol 2,4-cyclodiphosphate => 1-Hydroxy-2-methyl-2-butenyl 4-diphosphate. 2-C-Methyl-D-erythritol 2,4-cyclodiphosphate + 2 Reduced ferredoxin <=> 1-Hydroxy-2-methyl-2-butenyl 4-diphosphate + H2O + 2 Oxidized ferredoxin (R08689, EC 1.17.7.1). Catalysed by (E)-4-hydroxy-3-methylbut-2-enyl-diphosphate synthase: ispG (HFMG08NCA_2218). Alternatively: 1-Hydroxy-2-methyl-2-butenyl 4-diphosphate + H2O + Oxidized flavodoxin <=> 2-C-Methyl-D-erythritol 2,4-cyclodiphosphate + Reduced flavodoxin (R10859, EC 1.17.7.3). Catalysed by (E)-4-hydroxy-3-methylbut-2-enyl-diphosphate synthase: ispG.
Step 7: 1-Hydroxy-2-methyl-2-butenyl 4-diphosphate => Isopentenyl diphosphate. Reaction R05884. No gene is listed for this step.
Step 8: Isopentenyl diphosphate <=> Dimethylallyl diphosphate. Reaction R01123. No gene is listed for this step.
